Nicotinate and nicotinamide metabolism in Homo sapiens
Subsystem of blankName (saracardoso/Metabolic_Models), a genome-scale metabolic model of Homo sapiens. It holds 32 reactions and 48 genes.

1. MAR00712, EC 1.1.1.42
   isocitrate + NADP+ -> AKG + CO2 + NADPH  (peroxisome)
   Genes: IDH1 or IDH2
   Evidence: PMID 15173171, 10521434

2. MAR03992, EC 1.6.2.2
   2 ferricytochrome B5 + NADH -> 2 ferrocytochrome B5 + H+ + NAD+  (cytosol)
   Genes: CYB5R4 or CYB5R3 or CYB5R1 or CYB5R2 or CYB5R5
   Evidence: PMID 2500149, 6841358, 7294831, 8143727 Closed in the default model.

3. MAR04228, EC 1.13.11.6
   3-hydroxyanthranilate + O2 -> 2-amino-3-carboxymuconate semialdehyde + H+  (cytosol)
   Genes: HAAO
   Evidence: PMID 12007609

4. MAR04263, EC 3.6.1.22
   H2O + NAD+ -> AMP + 2 H+ + nicotinamide D-ribonucleotide  (cytosol)
   Genes: NUDT12 Closed in the default model.

5. MAR04259, EC 3.5.1.42
   H2O + nicotinamide D-ribonucleotide -> H+ + NH3 + nicotinate ribonucleotide  (cytosol)
   Evidence: PMID 7021549 Closed in the default model.

6. MAR04252, EC 3.1.3.5
   H2O + nicotinate ribonucleotide -> nicotinate D-ribonucleoside + Pi  (cytosol)
   Genes: ACP3 or NT5C2 or NT5C1A or NT5C3A or NT5C or NT5E or NT5C3B or RBAK or NT5C1B or NT5M or NT5C1B-RDH14
   Evidence: PMID 11690631, 17405878, 6284244, 7999131

7. MAR04253
   ATP + nicotinate D-ribonucleoside -> ADP + H+ + nicotinate ribonucleotide  (cytosol)
   Genes: NMRK2 or NMRK1

8. MAR04254, EC 2.4.2.11
   H+ + nicotinate + PRPP <-> nicotinate ribonucleotide + PPi  (cytosol)
   Genes: NAPRT
   Evidence: PMID 17604275

9. MAR04257, EC 2.7.7.1, 2.7.7.18
   ATP + H+ + nicotinate ribonucleotide <-> deamido-NAD + PPi  (cytosol)
   Genes: NMNAT2 or NMNAT3 or NMNAT1

10. MAR04255, EC 3.6.1.22, 3.6.1.9
   deamido-NAD + H2O -> AMP + 2 H+ + nicotinate ribonucleotide  (cytosol)
   Genes: NUDT12 or ENPP3 or ENPP1
   Evidence: PMID 11579996, 11946484 Closed in the default model.

11. MAR04260, EC 6.3.5.1
   ATP + deamido-NAD + glutamine + H2O -> AMP + glutamate + H+ + NAD+ + PPi  (cytosol)
   Genes: NADSYN1
   Evidence: PMID 11947665, 12547821, 2107886

12. MAR04261, EC 6.3.5.1
   ATP + deamido-NAD + NH3 -> AMP + NAD+ + PPi  (cytosol)
   Genes: NADSYN1

13. MAR04662, EC 2.4.2.1
   nicotinate D-ribonucleoside + Pi -> H+ + nicotinate + ribose-1-phosphate  (cytosol)
   Genes: PNP
   Evidence: PMID 2301, 37803

14. MAR08791, EC 2.4.2.1
   H+ + nicotinamide + ribose-1-phosphate <-> nicotinamide ribonucleoside + Pi  (cytosol)
   Genes: PNP

15. MAR04265, EC 2.7.1.22
   ATP + nicotinamide ribonucleoside -> ADP + H+ + nicotinamide D-ribonucleotide  (cytosol)
   Genes: NMRK2 or NMRK1

16. MAR04262, EC 2.4.2.12
   nicotinamide D-ribonucleotide + PPi <-> H+ + nicotinamide + PRPP  (cytosol)
   Genes: NAMPT
   Evidence: PMID 12555668, 1443581, 14612543, 4344987, 6176238

17. MAR07676, EC 2.1.1.1
   nicotinamide + SAM -> 1-methylnicotinamide + SAH  (cytosol)
   Genes: NNMT

18. MAR04251, EC 2.4.2.19
   2 H+ + PRPP + quinolinate -> CO2 + nicotinate ribonucleotide + PPi  (cytosol)
   Genes: QPRT
   Evidence: PMID 17868694 Closed in the default model.

19. MAR04264, EC 3.1.3.5
   H2O + nicotinamide D-ribonucleotide -> nicotinamide ribonucleoside + Pi  (cytosol)
   Genes: ACP3 or NT5C2 or NT5C1A or NT5C3A or NT5C or NT5E or NT5C3B or NT5C1B or NT5M or NT5C1B-RDH14 Closed in the default model.

20. Nicotinamide-Nucleotide Adenylyltransferase (MAR01542), EC 2.7.4.6
   ATP + H+ + nicotinamide D-ribonucleotide -> NAD+ + PPi  (cytosol)
   Genes: NMNAT2 or NMNAT3

21. MAR04267, EC 2.7.7.1
   ATP + H+ + nicotinamide D-ribonucleotide -> NAD+ + PPi  (mitochondria)
   Genes: NMNAT2 or NMNAT3 or NMNAT1 Closed in the default model.

22. MAR04269, EC 2.7.1.23
   ATP + NAD+ -> ADP + H+ + NADP+  (cytosol)
   Genes: NADK or NADK2
   Evidence: PMID 11594753

23. MAR04270, EC 3.1.3.2
   H2O + NADP+ -> NAD+ + Pi  (cytosol)
   Genes: ACP3 or ACP5 or ACP4 or ACP1 or PXYLP1 or ACP6 or ACP7 Closed in the default model.

24. MAR04276, EC 2.7.7.1
   ATP + H+ + nicotinate ribonucleotide -> deamido-NAD + PPi  (nucleus)
   Genes: NMNAT1 Closed in the default model.

25. MAR04278, EC 6.3.5.1
   ATP + deamido-NAD + NH3 -> AMP + NAD+ + PPi  (nucleus)
   Genes: NADSYN1

26. MAR07142, EC 3.2.2.5
   H2O + NAD+ -> ADP-ribose + H+ + nicotinamide  (extracellular)
   Genes: CD38 or BST1 Closed in the default model.

27. MAR07143, EC 3.2.2.5
   H2O + NAD+ -> ADP-ribose + H+ + nicotinamide  (cytosol)
   Genes: CD38 or BST1 Closed in the default model.

28. MAR07623, EC 2.4.2.31
   [protein]-L-arginine + NAD+ -> [protein]-omega-N-(ADP-D-ribosyl)-L-arginine + H+ + nicotinamide  (cytosol)
   Genes: SIRT6 or ART4 or ART1 or ART3 or ART5 Closed in the default model.

29. MAR07625, EC 2.4.2.31
   [protein]-L-arginine + H2O + NAD+ -> [protein] + H+ + N(omega)-(ADP-D-ribosyl)-L-arginine + nicotinamide  (cytosol)
   Genes: SIRT6 or ART4 or ART1 or ART3 or ART5 Closed in the default model.

30. MAR07627, EC 3.2.2.5
   H2O + NADP+ -> ADP-ribose-2-phosphate + H+ + nicotinamide  (cytosol)
   Genes: CD38 or BST1 Closed in the default model.

31. MAR08788, EC 3.2.2.5
   H2O + NADP+ -> ADP-ribose-2-phosphate + H+ + nicotinamide  (extracellular)
   Genes: CD38 or BST1

32. MAR08790, EC 2.7.7.1
   ATP + H+ + nicotinamide D-ribonucleotide -> NAD+ + PPi  (nucleus)
   Genes: NMNAT1 Closed in the default model.